Glutathione metabolism in Salmonella enterica subsp enterica serovar Typhimurium str STm4
Subsystem of AGORA2 Salmonella enterica subsp enterica serovar Typhimurium str STm4, a genome-scale metabolic model of Salmonella enterica subsp enterica serovar Typhimurium str STm4, version 2.01. It holds 13 reactions and 23 genes.

- L-cysteinylglycine + H2O → L-cysteine + Glycine in the cytosol. Alanyl Aminopeptidase (Cys-Gly) (EC 3.4.11.1, 3.4.11.2, 3.4.11.23, 3.4.13.-, 3.4.13.18), encoded by (B574_RS38010 or WP_001018214.1) or B574_RS36995 or B574_RS31635 or B574_RS46120 or B574_RS49340 or (WP_000133541.1 or B574_RS48200) or (B574_RS37165 or B574_RS49340).
- ATP + L-cysteine + L-glutamate → ADP + gamma-L-Glutamyl-L-cysteine + H+ + phosphate in the cytosol. Gamma-Glutamylcysteine Synthetase (EC 6.3.2.2), encoded by B574_RS29780 or WP_000611821.1.
- ATP + gamma-L-Glutamyl-L-cysteine + Glycine → ADP + Reduced glutathione + H+ + phosphate in the cytosol. Glutathione Synthetase (EC 6.3.2.3), encoded by B574_RS50365 or WP_000593248.1.
- 15(S)-HPETE(1-) + 2 Reduced glutathione ⇌ Oxidized glutathione + H2O + (15S)-15-Hydroxy-5,8,11-cis-13-trans-eicosatetraenoate in the cytosol. Glutathione: 15-HPETE oxidoreductase, encoded by B574_RS32860 or WP_001181565.1.
- 2 Reduced glutathione + NADP+ ⇌ Oxidized glutathione + H+ + NADPH in the cytosol. glutathione disulfide reductase (EC 1.8.1.7), encoded by B574_RS35005.
- 2 Reduced glutathione + Hydrogen peroxide → Oxidized glutathione + 2 H2O in the cytosol. Glutathione Peroxidase (EC 1.11.1.9), encoded by (WP_001181565.1 or B574_RS32860) or (WP_001181565.1 or B574_RS32860).
- (gamma-Glutamylcysteine)n-glycine + Reduced glutathione ⇌ [Glu(-Cys)]n+1-Gly + Glycine in the cytosol. Glutathione:poly(4-glutamyl-cysteinyl)glycine 4-glutamylcysteinyltransferase, encoded by WP_000805096.1.
- gamma-L-Glutamyl-L-cysteine → 5-oxoprolinate + L-cysteine in the cytosol. (5-L-Glutamyl)-L-Amino-Acid 5-Glutamyltransferase (Cyclizing) (EC 2.3.2.4), encoded by WP_001219167.1.
- 5-oxoprolinate + ATP + 2 H2O → ADP + L-glutamate + H+ + phosphate in the cytosol. 5-Oxoproline Amidohydrolase (ATP-Hydrolysing) (Ir) (EC 3.5.2.9), encoded by B574_RS50290 or WP_000105550.1.
- L-3-Cyanoalanine + L-glutamate + H+ ⇌ gamma-Glutamyl-beta-cyanoalanine + H2O in the cytosol. (5-Glutamyl)-peptide:amino-acid 5-glutamyltransferase (EC 2.3.2.2), encoded by B574_RS35220.
- L-3-Cyanoalanine + L-glutamate + 2 H+ → gamma-Glutamyl-3-aminopropiononitrile + CO2 + H2O in the cytosol. (5-Glutamyl)-peptide:amino-acid 5-glutamyltransferase (EC 2.3.2.2), encoded by B574_RS35220.
- L-cysteinylglycine + L-glutamate → Reduced glutathione + H2O in the cytosol. Gamma-glutamyltransferase (EC 2.3.2.2), encoded by B574_RS35220.
- N1,N8-Bis(glutathionyl)spermidine + Hydroperoxide ⇌ H2O + ROH + Trypanothione disulfide in the cytosol. trypanothione:hydroperoxide oxidoreductase, encoded by WP_000152297.1 or WP_001068686.1.